Riboflavin metabolism in Lactiplantibacillus plantarum
Subsystem of Lactobacillus plantarum strain RI-509 (Tjmoutinho/Lactobacillus), a genome-scale metabolic model of Lactiplantibacillus plantarum. It holds 8 reactions and 6 genes.
The model file names no subsystems; reactions are grouped by the subsystem or pathway that their identifiers have in BiGG, VMH, KEGG or MetaCyc, so a group may be only a fragment of its pathway.

reaction | equation | compartment | EC | gene rule | PMID
rxn05040_c: D-ribulose 5-phosphate formate-lyase (L-3,4-dihydroxybutan-2-one 4-phosphate-forming) | D-Ribulose5-phosphate => Formate + H+ + 3-4-dihydroxy-2-butanone4-phosphate | cytosol | 4.1.99.12 | 1590_._380_._peg_._666 and 1590_._380_._peg_._666 | -
rxn03080_c: 5-amino-6-(D-ribitylamino)uracil butanedionetransferase | 4--1-D-Ribitylamino-5-aminouracil + 3-4-dihydroxy-2-butanone4-phosphate <=> 2 H2O + Phosphate + H+ + 6-7-Dimethyl-8--1-D-ribityllumazine | cytosol | 2.5.1.78 | 1590_._380_._peg_._665 | -
rxn00048_c: 6,7-Dimethyl-8-(1-D-ribityl)lumazine:6,7-dimethyl-8-(1-D-ribityl)lumazine 2,3-butanediyltransferase | H+ + 2 6-7-Dimethyl-8--1-D-ribityllumazine => Riboflavin + 4--1-D-Ribitylamino-5-aminouracil | cytosol | 2.5.1.9 | 1590_._380_._peg_._667 | -
rxn00392_c: ATP:riboflavin 5'-phosphotransferase | ATP + Riboflavin <=> ADP + FMN + H+ | cytosol | 2.7.1.26 | (1590_._380_._peg_._3087 or 1590_._380_._peg_._3248) and (1590_._380_._peg_._3087 or 1590_._380_._peg_._3248) | -
rxn00122_c: ATP:FMN adenylyltransferase | ATP + FMN => PPi + FAD | cytosol | 2.7.7.2 | (1590_._380_._peg_._3087 or 1590_._380_._peg_._3248) and (1590_._380_._peg_._3087 or 1590_._380_._peg_._3248) | -
rxn00300_c: GTP 7,8-8,9-dihydrolase (diphosphate-forming) | 3 H2O + GTP => PPi + Formate + 3 H+ + 2,5-Diamino-6-(5'-phosphoribosylamino)-4-pyrimidineone | cytosol | 3.5.4.25 | 1590_._380_._peg_._666 | -
rxn02475_c: 2,5-Diamino-6-hydroxy-4-(5-phosphoribosylamino)-pyrimidine 2-aminohydrolase | H2O + H+ + 2,5-Diamino-6-(5'-phosphoribosylamino)-4-pyrimidineone => NH3 + 5-Amino-6--5-phosphoribosylaminouracil | cytosol | 3.5.4.26 | 1590_._380_._peg_._668 and 1590_._380_._peg_._668 | -
rxn02474_c: 5-amino-6-(5-phosphoribitylamino)uracil:NADP+ 1'-oxidoreductase | NADP + 5-Amino-6--5-phosphoribitylaminouracil <=> NADPH + H+ + 5-Amino-6--5-phosphoribosylaminouracil | cytosol | 1.1.1.193 | 1590_._380_._peg_._668 or 1590_._380_._peg_._668 | -